Cardiolipin Biosynthesis CL(18:0/18:0/18:1(11Z)/20:0) (SMP0081256, PW082272)

Organism: Arabidopsis thaliana
Category: Metabolite Pathway / Metabolic

Description:
Cardiolipin (CL) is an important component of the inner mitochondrial membrane, and it is essential for the optimal function of numerous enzymes that are involved in mitochondrial energy metabolism (Wikipedia). Cardiolipin biosynthesis occurs mainly in the mitochondria. All membrane-localized enzymes are coloured dark green in the image. First, dihydroxyacetone phosphate (or glycerone phosphate) from glycolysis is used by the chloroplastic enzyme glycerol-3-phosphate dehydrogenase [NAD(+)] to synthesize sn-glycerol 3-phosphate. Second, the mitochondrial enzyme glycerol-3-phosphate acyltransferase esterifies an acyl-group to the sn-1 position of sn-glycerol 3-phosphate to form 1-acyl-sn-glycerol 3-phosphate (lysophosphatidic acid or LPA). Third, the enzyme 1-acyl-sn-glycerol-3-phosphate acyltransferase converts LPA into phosphatidic acid (PA or 1,2-diacyl-sn-glycerol 3-phosphate) by esterifying an acyl-group to the sn-2 position of the glycerol backbone. PA is then transferred to the inner mitochondrial membrane to continue cardiolipin synthesis. Fourth, magnesium-dependent phosphatidate cytidylyltransferase catalyzes the conversion of PA into CDP-diacylglycerol. Fifth, CDP-diacylglycerol--glycerol-3-phosphate 3-phosphatidyltransferase synthesizes phosphatidylglycerophosphate (PGP). Sixth, phosphatidylglycerophosphatase and protein-tyrosine phosphatase dephosphorylates PGP to form phosphatidylglycerol (PG). Last, cardiolipin synthase catalyzes the synthesis of cardiolipin by transferring a phosphatidyl group from a second CDP-diacylglycerol to PG. It requires a divalent metal cation cofactor.

Steps:
1. NADH + Dihydroxyacetone phosphate + Hydrogen Ion => NAD + Glycerol 3-phosphate; catalyst: Glycerol-3-phosphate dehydrogenase [NAD(+)], chloroplastic (DHAPRD)
2. Stearoyl-CoA + Glycerol 3-phosphate => Coenzyme A + LPA(18:0/0:0); catalyst: glycerol-3-phosphate acyltransferase 1 (GPAT1)
3. Stearoyl-CoA + LPA(18:0/0:0) => Coenzyme A + PA(18:0/18:0); catalyst: 1-acyl-sn-glycerol-3-phosphate acyltransferase 3 (LPAT3)
4. Transport: PA(18:0/18:0) [Mitochondrial Outer Membrane] => PA(18:0/18:0) [Mitochondrial Inner Membrane]
5. Cytidine triphosphate + PA(18:0/18:0) => Pyrophosphate + CDP-DG(18:0/18:0); catalyst: Phosphatidate cytidylyltransferase 1 (CDS1); EC 2.7.7.41
6. CDP-DG(18:0/18:0) + Glycerol 3-phosphate => Cytidine monophosphate + PGP(18:0/18:0); catalyst: CDP-diacylglycerol--glycerol-3-phosphate 3-phosphatidyltransferase 1, chloroplastic (PGP1); EC 2.7.8.5
7. Water + PGP(18:0/18:0) => PG(18:0/18:0) + Phosphate; catalyst: Putative dual specificity protein phosphatase DSP8 (AT2G35680)
8. PG(18:0/18:0) + CDP-DG(18:1(11Z)/20:0) => Cytidine monophosphate + CL(18:0/18:0/18:1(11Z)/20:0); catalyst: Cardiolipin synthase (CMP-forming), mitochondrial (CLS)

Linked pathways:
Glycolysis via Dihydroxyacetone phosphate

Proteins:
Cardiolipin synthase (CMP-forming), mitochondrial (CLS, Q93YW7); Phosphatidate cytidylyltransferase 1 (CDS1, O04928); 1-acyl-sn-glycerol-3-phosphate acyltransferase 3 (LPAT3, Q9SYC8); Putative dual specificity protein phosphatase DSP8 (AT2G35680, Q9ZQP1); glycerol-3-phosphate acyltransferase 1 (GPAT1, Q9SHJ5); CDP-diacylglycerol--glycerol-3-phosphate 3-phosphatidyltransferase 1, chloroplastic (PGP1, O80952); Glycerol-3-phosphate dehydrogenase [NAD(+)] 1, chloroplastic (DHAPRD, Q9SCX9)

Metabolites:
CDP-DG(18:0/18:0); CDP-DG(18:1(11Z)/20:0); CL(18:0/18:0/18:1(11Z)/20:0); Coenzyme A; Cytidine monophosphate; Cytidine triphosphate; Dihydroxyacetone phosphate; Glycerol 3-phosphate; Hydrogen Ion; LPA(18:0/0:0); NAD; NADH; PA(18:0/18:0); PG(18:0/18:0); PGP(18:0/18:0); Phosphate; Pyrophosphate; Stearoyl-CoA; Water

References:
PMID 22409430, PMID 22303259, PMID 9628582, PMID 27862469, PMID 14593172, PMID 12897259, PMID 11130712, PMID 14993207, PMID 9085581, PMID 12068104, PMID 10617197